Cardiolipin Biosynthesis CL(i-15:0/i-15:0/i-24:0/i-24:0) (PW600145)

Organism: Bos taurus
Category: Metabolic
Propagated by homology from PW453114

Description:
Cardiolipin (CL) is an important component of the inner mitochondrial membrane where it constitutes about 20% of the total lipid composition. It is essential for the optimal function of numerous enzymes that are involved in mitochondrial energy metabolism (Wikipedia). Cardiolipin biosynthesis occurs mainly in the mitochondria, but there also exists an alternative synthesis route for CDP-diacylglycerol that takes place in the endoplasmic reticulum. This second route may supplement this pathway. All membrane-localized enzymes are coloured dark green in the image. First, dihydroxyacetone phosphate (or glycerone phosphate) from glycolysis is used by the cytosolic enzyme glycerol-3-phosphate dehydrogenase [NAD(+)] to synthesize sn-glycerol 3-phosphate. Second, the mitochondrial outer membrane enzyme glycerol-3-phosphate acyltransferase esterifies an acyl-group to the sn-1 position of sn-glycerol 3-phosphate to form 1-acyl-sn-glycerol 3-phosphate (lysophosphatidic acid or LPA). Third, the enzyme 1-acyl-sn-glycerol-3-phosphate acyltransferase converts LPA into phosphatidic acid (PA or 1,2-diacyl-sn-glycerol 3-phosphate) by esterifying an acyl-group to the sn-2 position of the glycerol backbone. PA is then transferred to the inner mitochondrial membrane to continue cardiolipin synthesis. Fourth, magnesium-dependent phosphatidate cytidylyltransferase catalyzes the conversion of PA into CDP-diacylglycerol. Fifth, CDP-diacylglycerol--glycerol-3-phosphate 3-phosphatidyltransferase synthesizes phosphatidylglycerophosphate (PGP). Sixth, phosphatidylglycerophosphatase and protein-tyrosine phosphatase dephosphorylates PGP to form phosphatidylglycerol (PG). Last, cardiolipin synthase catalyzes the synthesis of cardiolipin by transferring a phosphatidyl group from a second CDP-diacylglycerol to PG. It requires a divalent metal cation cofactor.

Reactions among these elements:
1. Dihydroxyacetone phosphate + NADH => Glycerol 3-phosphate + NAD; enzyme: Glycerol-3-phosphate dehydrogenase [NAD(+)], cytoplasmic (GPD1)
2. Isopentadecanoyl-CoA + Glycerol 3-phosphate => Coenzyme A + LysoPA(i-15:0/0:0); enzyme: Glycerol-3-phosphate acyltransferase

Proteins:
Glycerol-3-phosphate dehydrogenase [NAD(+)], cytoplasmic (GPD1, Q5EA88); Glycerol-3-phosphate dehydrogenase [NAD(+)], cytoplasmic (GPD1, Q2HJE6); Phosphatidate cytidylyltransferase 2 (CDS2, A0JNC1); CDP-diacylglycerol--glycerol-3-phosphate 3-phosphatidyltransferase, mitochondrial (PGS1, Q2KJ28); Glycerol-3-phosphate acyltransferase; 1-Acyl-sn-glycerol-3-phosphate acyltransferase epsilon; Phosphatidylglycerophosphatase and protein-tyrosine phosphatase 1; Cardiolipin synthase

Genes in the diagram:
GPAM, AGPAT4, PTPMT1, CRLS1

Metabolites:
CDP-DG(i-15:0/i-15:0); CDP-DG(i-24:0/i-24:0); Coenzyme A; Cytidine monophosphate; Cytidine triphosphate; Dihydroxyacetone phosphate; Glycerol 3-phosphate; Hydrogen Ion; Isopentadecanoyl-CoA; LysoPA(i-15:0/0:0); NAD; NADH; PA(i-15:0/i-15:0); PG(16:0/16:0); Phosphate; Pyrophosphate; Water